Bacteroides sp. 3_1_33FAA (cgj-tang/MAMBO_MCMC_run): Purine catabolism
Organism: Bacteroides sp.
4 reactions and 1 gene.
The model file names no subsystems; reactions are grouped by the subsystem or pathway that their identifiers have in BiGG, VMH, KEGG or MetaCyc, so a group may be only a fragment of its pathway.

1. 5aizc decarboxylase (5AIZCDC), EC 4.1.1.21
   5-amino-1-(5-phospho-D-ribosyl)imidazole-4-carboxylate + H+ -> 5-amino-1-(5-phospho-D-ribosyl)imidazole + CO2  (cytosol)
   Genes: 0000000.0.peg.3344 [g23]

2. R06605 (unclear reaction, KEGG) (ALLTNRS)
   5-Hydroxy-2-oxo-4-ureido-2,5-dihydro-1H-imidazole-5-carboxylate + H+ -> (R)-Allantoin + CO2  (cytosol)

3. 2-oxo-4-hydroxy-4-carboxy-5-ureidoimidazoline decarboxylase (ALLTNS), EC 4.1.1.97
   5-Hydroxy-2-oxo-4-ureido-2,5-dihydro-1H-imidazole-5-carboxylate + H+ -> Allantoin + CO2  (cytosol)

4. RE3352 (RE3352C), EC 1.1.1.184
   5-Hydroxyisourate + H2O <-> Allantoin + CO2  (cytosol)